813.94 (emmamglass/PATHGENN): Terpenoid backbone biosynthesis
Organism: Chlamydia trachomatis
10 reactions and 8 genes.
The model file names no subsystems; reactions are grouped by the subsystem or pathway that their identifiers have in BiGG, VMH, KEGG or MetaCyc, so a group may be only a fragment of its pathway.
The model names genes by KEGG entries, such as ctrd:SOTOND1_00460. These are probably homologs, not this organism's own genes.

1. 2-C-methyl-D-erythritol 2,4-cyclodiphosphate synthase (rxn28646_c), EC 4.6.1.12
   2-C-methyl-D-erythritol2-4-cyclodiphosphate + CMP → 2-phospho-4--cytidine5-diphospho-2-C-methyl-D-erythritol  (cytosol)
   Genes: ctrd:SOTOND1_00460

2. Cdp-Me Kinase (rxn27525_c), EC 2.7.1.148
   4--cytidine5-diphospho-2-C-methyl-D-erythritol + ATP ⇌ ADP + H+ + 2-phospho-4--cytidine5-diphospho-2-C-methyl-D-erythritol  (cytosol)
   Genes: ctrd:SOTOND1_00859

3. (E)-4-hydroxy-3-methylbut-2-en-1-yl-diphosphate:oxidized ferredoxin (rxn32619_c), EC 1.17.7.1
   2 Reducedferredoxin + 2 H+ + 2-C-methyl-D-erythritol2-4-cyclodiphosphate ⇌ 1-Hydroxy-2-methyl-2-butenyl 4-diphosphate + 2 Oxidizedferredoxin + H2O  (cytosol)
   Genes: ctg:E11023_00300

4. (E)-4-hydroxy-3-methylbut-2-en-1-yl diphosphate reductase (rxn26481_c), EC 1.17.1.2
   NADH + H+ + 1-Hydroxy-2-methyl-2-butenyl 4-diphosphate → DMAPP + H2O + NAD  (cytosol)
   Genes: ctrd:SOTOND1_00920 or sth:STH1670

5. (2E,6E)-farnesyl diphosphate synthetase (rxn38135_c), EC 2.5.1.1
   Isopentenyldiphosphate + DMAPP → PPi + H+ + Geranyldiphosphate  (cytosol)
   Genes: ctr:CT_628

6. (2E,6E)-farnesyl diphosphate synthase (rxn38104_c), EC 2.5.1.10
   Geranyldiphosphate + Isopentenyldiphosphate → Farnesyldiphosphate + PPi + H+  (cytosol)
   Genes: ctr:CT_628

7. Trans,Trans-Farnesyl-Diphosphate:Isopentenyl-Diphosphate Farnesyltranstransferase (rxn38099_c), EC 2.5.1.29
   Isopentenyldiphosphate + Farnesyldiphosphate → Geranylgeranyl diphosphate + PPi + H+  (cytosol)
   Genes: ctr:CT_628

8. (E)-4-hydroxy-3-methylbut-2-en-1-yl diphosphate reductase (rxn19956_c), EC 1.17.1.2
   NADPH + H+ + 1-Hydroxy-2-methyl-2-butenyl 4-diphosphate → Isopentenyldiphosphate + H2O + NADP  (cytosol)
   Genes: ctrd:SOTOND1_00920 or sth:STH1670

9. Di-Trans,Poly-Cis-Decaprenyl-Diphosphate:Isopentenyl-Diphosphate (rxn32376_c), EC 2.5.1.31
   trans,trans,cis-Geranylgeranyl diphosphate + 7 Isopentenyldiphosphate → Bactoprenyl diphosphate + 7 PPi + 7 H+  (cytosol)
   Genes: ctr:CT_450

10. 1-Deoxy-D-xylulose-5-phosphate isomeroreductase (rxn19646_c), EC 1.1.1.267
   2-C-methyl-D-erythritol4-phosphate + NADP ⇌ NADPH + H+ + 1-deoxy-D-xylulose5-phosphate  (cytosol)
   Genes: ctrd:SOTOND1_00075

Genes: ctrd:SOTOND1_00460, ctg:E11023_00300, ctrd:SOTOND1_00859, ctrd:SOTOND1_00075, ctrd:SOTOND1_00920, sth:STH1670, ctr:CT_628, ctr:CT_450